One subsystem of AGORA2 Escherichia coli KTE130, a genome-scale metabolic model of Escherichia coli KTE130, version 2.01: 15 reactions and 24 genes.

1. Erythrose 4-phosphate dehydrogenase, EC 1.2.1.72
   D-Erythrose 4-phosphate + H2O + NAD+ ⇌ 4-Phospho-D-erythronate + 2 H+ + NADH  (cytosol)
   Genes: (A1YG_RS13990 or A1YG_RS13980 or A1YG_RS12300 or A1YG_RS13985) or (WP_000218480.1 or A1YG_RS05840)

2. Erythronate 4-phosphate (4per) dehydrogenase, EC 1.1.1.290
   4-Phospho-D-erythronate + NAD+ ⇌ H+ + NADH + 2-Oxo-3-hydroxy-4-phosphobutanoate  (cytosol)
   Genes: 1182715.3.3215_3.peg

3. O-Phospho-4-hydroxy-L-threonine:2-oxoglutarate aminotransferase, EC 2.6.1.52
   L-glutamate + 2-Oxo-3-hydroxy-4-phosphobutanoate ⇌ 2-Oxoglutarate + O-Phospho-4-hydroxy-L-threonine  (cytosol)
   Genes: 1182715.3.1557.peg

4. 4-Hydroxy-L-threonine synthase, EC 4.2.3.1
   H2O + O-Phospho-4-hydroxy-L-threonine → 4-Hydroxy-L-threonine + phosphate  (cytosol)
   Genes: WP_000781063.1 or A1YG_RS22025

5. NAD-dependent threonine 4-phosphate dehydrogenase, EC 1.1.1.262
   NAD+ + O-Phospho-4-hydroxy-L-threonine ⇌ 2-Amino-3-oxo-4-phosphonooxybutyrate + H+ + NADH  (cytosol)
   Genes: 1182715.3.537_6.peg

6. 4-hydroxythreonine-4-phosphate dehydrogenase, EC 1.1.1.262
   2-Amino-3-oxo-4-phosphonooxybutyrate + H+ → 3-Amino-2-oxopropyl phosphate + CO2  (cytosol)
   Genes: A1YG_RS21790 or WP_000241277.1

7. pyridoxine 5-phosphate synthase, EC 2.6.99.2
   3-Amino-2-oxopropyl phosphate + 1-deoxy-D-xylulose 5-phosphate → 2 H2O + H+ + Pyridoxine 5-phosphate + phosphate  (cytosol)
   Genes: 1182715.3.3493.peg

8. Pyridoxine 5-Phosphate Oxidase, EC 1.4.3.5
   O2 + Pyridoxine 5-phosphate → Hydrogen peroxide + Pyridoxal 5-phosphate  (cytosol)
   Genes: 1182715.3.2338.peg

9. Pyridoxal 5-Phosphate Phosphatase, EC 3.1.3.74
   H2O + Pyridoxal 5-phosphate → phosphate + Pyridoxal  (cytosol)
   Genes: 1182715.3.1334_16.peg

10. Pyridoxal Kinase, EC 2.7.1.35
   ATP + Pyridoxal → ADP + H+ + Pyridoxal 5-phosphate  (cytosol)
   Genes: 1182715.3.2336_11.peg or 1182715.3.3296_11.peg

11. pyridoxine 5-phosphate oxidase (anaerboic, EC 1.4.3.5
   NAD+ + Pyridoxine 5-phosphate → H+ + NADH + Pyridoxal 5-phosphate  (cytosol)

12. 4-(phosphonooxy)threonine:NAD oxidoreductase
   NAD+ + O-Phospho-4-hydroxy-L-threonine ⇌ 3-Amino-2-oxopropyl phosphate + CO2 + NADH  (cytosol)
   Genes: WP_000241277.1 or A1YG_RS21790

13. Pyridoxamine Kinase, EC 2.7.1.35
   ATP + Pyridoxamine → ADP + H+ + Pyridoxamine 5-phosphate  (cytosol)
   Genes: (A1YG_RS08465 or WP_000789751.1 or A1YG_RS13005) or (A1YG_RS22030 or WP_000241662.1)

14. Pyridoxamine 5-Phosphate Oxidase, EC 1.4.3.5
   H2O + O2 + Pyridoxamine 5-phosphate → Hydrogen peroxide + Ammonium + Pyridoxal 5-phosphate  (cytosol)
   Genes: A1YG_RS12995

15. Pyridoxine Kinase, EC 2.7.1.35
   ATP + Pyridoxine → ADP + H+ + Pyridoxine 5-phosphate  (cytosol)
   Genes: (A1YG_RS13005 or WP_000789751.1 or A1YG_RS08465) or (A1YG_RS22030 or WP_000241662.1)

Genes: WP_000781063.1, A1YG_RS22025, A1YG_RS21790, WP_000241277.1, A1YG_RS13990, A1YG_RS13980, A1YG_RS12300, A1YG_RS13985, WP_000218480.1, A1YG_RS05840, 1182715.3.1557.peg, 1182715.3.2338.peg, 1182715.3.3493.peg, 1182715.3.3215_3.peg, 1182715.3.537_6.peg, A1YG_RS12995, A1YG_RS08465, WP_000789751.1, A1YG_RS13005, A1YG_RS22030, WP_000241662.1, 1182715.3.2336_11.peg, 1182715.3.3296_11.peg, 1182715.3.1334_16.peg

Subsystem: Vitamin B6 metabolism